Pyrimidine metabolism in an organism or community that the file does not name
Subsystem of Variovorax_CF313_pacbio.gbk_genome_proteins_newids (pranjan77/syncom_tests), a genome-scale metabolic model of an organism or community that the file does not name. It holds 3 reactions.
The model file names no subsystems; reactions are grouped by the subsystem or pathway that their identifiers have in BiGG, VMH, KEGG or MetaCyc, so a group may be only a fragment of its pathway.

reaction | equation | compartment | EC | gene rule | PMID
Pyrimidine-nucleoside phosphorylase (cytosine) | Cytosine + Alpha-D-Ribose 1-phosphate <-> Cytidine + Phosphate | cytosol | 2.4.2.2 | - | -
DUTP:cytidine 5'-phosphotransferase | Cytidine + DUTP <-> CMP + DUDP + H+ | cytosol | 2.7.1.48 | - | -
ITP:cytidine 5'-phosphotransferase | Cytidine + ITP -> CMP + H+ + IDP | cytosol | 2.7.1.48 | - | -